Pyrimidine synthesis in Streptococcus agalactiae BSU178
Subsystem of AGORA2 Streptococcus agalactiae BSU178, a genome-scale metabolic model of Streptococcus agalactiae BSU178, version 2.01. It holds 22 reactions and 20 genes.

1. Carbamoyl-Phosphate Synthase (Glutamine-Hydrolysing) (CBPS), EC 6.3.5.5
   2 ATP + L-glutamine + H2O + Bicarbonate => 2 ADP + Carbamoyl phosphate + L-glutamate + 2 H+ + phosphate  (cytosol)
   Genes: 1154829.3.1652_4.peg or 1154829.3.1653_1.peg or 1154829.3.1889_4.peg or 1154829.3.1890_1.peg
   Rhea 18636; KEGG R00575; MetaNetX MNXR96485

2. aspartate carbamoyltransferase (ASPCT), EC 2.1.3.2
   L-aspartate + Carbamoyl phosphate => N-Carbamoyl-L-aspartate + H+ + phosphate  (cytosol)
   Genes: 1154829.3.1651_5.peg
   Rhea 20016; KEGG R01397; MetaNetX MNXR96080

3. Dihydroorotase (DHORTS), EC 3.5.2.3
   (S)-dihydroorotate + H2O <=> N-Carbamoyl-L-aspartate + H+  (cytosol)
   Genes: 1154829.3.1650_6.peg or 1154829.3.340_6.peg
   Rhea 24299; KEGG R01993; MetaNetX MNXR97428

4. CTP Synthase (Glutamine) (CTPS2), EC 6.3.4.2
   ATP + L-glutamine + H2O + UTP => ADP + CTP + L-glutamate + 2 H+ + phosphate  (cytosol)
   Genes: 1154829.3.1107_19.peg
   Rhea 26429; KEGG R00573; MetaNetX MNXR96945

5. Fumarate dependent DHORD (DHORDfum), EC 1.3.98.1
   (S)-dihydroorotate + Fumarate => Orotate + Succinate  (cytosol)
   Genes: 1154829.3.2023_9.peg

6. Orotidine-5-phosphate pyrophosphate phosphoribosyltransferase (OROTPT), EC 2.4.2.10
   Orotate + 5-Phospho-alpha-D-ribose 1-diphosphate => Orotidine 5-phosphate + Diphosphate  (cytosol)
   Genes: 1154829.3.1649_13.peg
   MetaNetX MNXR69599

7. Orotidine-5-Phosphate Decarboxylase (OMPDC), EC 4.1.1.23
   H+ + Orotidine 5-phosphate => CO2 + UMP  (cytosol)
   Genes: 1154829.3.1648_14.peg
   Rhea 11599; KEGG R00965; MetaNetX MNXR102190

8. Uridine Kinase (ATP:Uridine) (URIK1), EC 2.7.1.213, 2.7.1.48
   ATP + Uridine => ADP + H+ + UMP  (cytosol)
   Genes: SAG0104_RS122355 or udk
   KEGG R00964; MetaNetX MNXR105162

9. cytidine kinase (dCTP:Cytidine) (URIK10), EC 2.7.1.48
   Cytidine + dCTP => CMP + dCDP + H+  (cytosol)
   Genes: SAG0104_RS122355
   MetaNetX MNXR73903

10. cytidine kinase (dUTP:Cytidine) (URIK11), EC 2.7.1.48
   Cytidine + dUTP => CMP + dUDP + H+  (cytosol)
   Genes: SAG0104_RS122355
   MetaNetX MNXR73904

11. cytidine kinase (dATP:Cytidine) (URIK12), EC 2.7.1.48
   Cytidine + dATP => CMP + dADP + H+  (cytosol)
   Genes: SAG0104_RS122355
   MetaNetX MNXR59265

12. cytidine kinase (dGTP:Cytidine) (URIK13), EC 2.7.1.48
   Cytidine + dGTP => CMP + dGDP + H+  (cytosol)
   Genes: SAG0104_RS122355
   MetaNetX MNXR73843

13. cytidine kinase (dTTP:Cytidine) (URIK14), EC 2.7.1.48
   Cytidine + dTTP => CMP + dTDP + H+  (cytosol)
   Genes: SAG0104_RS122355
   MetaNetX MNXR73844

14. uridine kinase (GTP:Uridine) (URIK2), EC 2.7.1.48
   GTP + Uridine => GDP + H+ + UMP  (cytosol)
   Genes: SAG0104_RS122355 or udk
   KEGG R00968; MetaNetX MNXR105163

15. uridine kinase (ITP:Uridine) (URIK3), EC 2.7.1.48
   ITP(3-) + Uridine => H+ + IDP(3-) + UMP  (cytosol)
   Genes: SAG0104_RS122355 or udk
   KEGG R00970; MetaNetX MNXR105164

16. uridine kinase (UTP:Uridine) (URIK4), EC 2.7.1.48
   Uridine + UTP => H+ + UDP + UMP  (cytosol)
   Genes: SAG0104_RS122355
   MetaNetX MNXR73712

17. uridine kinase (dCTP:Uridine) (URIK5), EC 2.7.1.48
   dCTP + Uridine => dCDP + H+ + UMP  (cytosol)
   Genes: SAG0104_RS122355
   MetaNetX MNXR73895

18. uridine kinase (dUTP:Uridine) (URIK6), EC 2.7.1.48
   dUTP + Uridine => dUDP + H+ + UMP  (cytosol)
   Genes: SAG0104_RS122355
   MetaNetX MNXR73896

19. uridine kinase (dATP:Uridine) (URIK7), EC 2.7.1.48
   dATP + Uridine => dADP + H+ + UMP  (cytosol)
   Genes: SAG0104_RS122355
   MetaNetX MNXR59266

20. uridine kinase (dGTP:Uridine) (URIK8), EC 2.7.1.48
   dGTP + Uridine => dGDP + H+ + UMP  (cytosol)
   Genes: SAG0104_RS122355
   MetaNetX MNXR73814

21. uridine kinase (dTTP:Uridine) (URIK9), EC 2.7.1.48
   dTTP + Uridine => dTDP + H+ + UMP  (cytosol)
   Genes: SAG0104_RS122355
   MetaNetX MNXR73845

22. yUMP synthetase (YUMPS), EC 4.2.1.70
   alpha-D-Ribose 5-phosphate + uracil <=> H2O + Pseudouridine 5-phosphate  (cytosol)
   Genes: (SAG0104_RS112470 and SAG0104_RS117095) or (unknown gene and (SAG0104_RS113865 or SAG0104_RS111920) and (WP_001222207.1 or SAG0104_RS120430) and unknown gene and SAG0104_RS113325 and unknown gene)
   MetaNetX MNXR70083

Genes: 1154829.3.1651_5.peg, 1154829.3.1652_4.peg, 1154829.3.1653_1.peg, 1154829.3.1889_4.peg, 1154829.3.1890_1.peg, 1154829.3.1107_19.peg, 1154829.3.2023_9.peg, 1154829.3.1650_6.peg, 1154829.3.340_6.peg, 1154829.3.1648_14.peg, 1154829.3.1649_13.peg, SAG0104_RS122355, udk, SAG0104_RS112470, SAG0104_RS117095, SAG0104_RS113865, SAG0104_RS111920, WP_001222207.1, SAG0104_RS120430, SAG0104_RS113325